Pathway: Protein export - Brachyspira pilosicoli 95/1000
KEGG pathway bpo03060
Organism: Brachyspira pilosicoli 95/1000 (Prokaryotes > Bacteria > Spirochaetota > Brachyspira)
Projected from a reference pathway through KEGG orthologs, so not all of it need apply to this organism.
Class: Genetic Information Processing > Folding, sorting and degradation

[Genes]
secY (BP951000_1006): preprotein translocase, SecY [K03076]
secE (BP951000_1559): pututative preprotein translocase, subunit SecE [K03073]
secG (BP951000_1896): putative preprotein translocase, subunit SecG [K03075]
secD (BP951000_1533): preprotein translocase subunit SecD [K03072]
secF (BP951000_1532): preprotein translocase [K03074]
yajC (BP951000_1534): preprotein translocase, YajC subunit [K03210]
BP951000_0012: 60 kDa inner membrane insertion protein [K03217]
secA (BP951000_0230): preprotein translocase, subunit SecA [K03070; EC 7.4.2.8]
ffh (BP951000_1291): signal recognition particle GTPase [K03106; EC 3.6.5.4]
ftsY (BP951000_2219): signal recognition particle receptor, FtsY [K03110]
lepB (BP951000_1317): signal peptidase I [K03100; EC 3.4.21.89]
lepB (BP951000_1658): leader peptidase/signal peptidase I [K03100; EC 3.4.21.89]
lepB (BP951000_1897): putative signal peptidase I [K03100; EC 3.4.21.89]
BP951000_1723: lipoprotein signal peptidase [K03101; EC 3.4.23.36]
